A KEGG organism pathway
Organism: Tardiphaga sp. vice278 (Prokaryotes > Bacteria > Alphaproteobacteria > Tardiphaga)
Derived from the reference map by orthology, which does not show that the pathway is active here.
Only part of this genome's gene assignments is listed here.

## Reactions
  Urea => CO2. Urea + H2O <=> CO2 + 2 Ammonia (R00131, EC 3.5.1.5). Catalysed by urease subunit alpha: ureC (FNL53_22960); urease subunit gamma: FNL53_22975.
  Urea => HCO3-. Urea + 2 H2O <=> HCO3- + 2 Ammonia (R13420, EC 3.5.1.5). Catalysed by urease subunit alpha: ureC; urease subunit gamma: FNL53_22975.

This pathway is Atrazine degradation - Tardiphaga sp. vice278.
KEGG pathway tarc00791
Class: Metabolism > Xenobiotics biodegradation and metabolism
